SRR9220216.asm1 (Gibbons-Lab/2021_microbiome_course_data): Transport, Inner Membrane (part 1 of 3)
Organism: an organism or community that the file does not name
404 reactions and 331 genes.
The model file names no subsystems; reactions are grouped by the subsystem or pathway that their identifiers have in BiGG, VMH, KEGG or MetaCyc, so a group may be only a fragment of its pathway.

1. 1,2 diacylglycerol transport via flipping (periplasm to cytoplasm, n-C14:0)
   1,2-Diacyl-sn-glycerol (ditetradecanoyl, n-C14:0) [periplasm] → 1,2-Diacyl-sn-glycerol (ditetradecanoyl, n-C14:0) [cytosol]
   MetaNetX MNXR94676

2. 1,2 diacylglycerol transport via flipping (periplasm to cytoplasm, n-C16:0)
   1,2-Diacyl-sn-glycerol (dihexadecanoyl, n-C16:0) [periplasm] → 1,2-Diacyl-sn-glycerol (dihexadecanoyl, n-C16:0) [cytosol]
   MetaNetX MNXR94678

3. 1,2 diacylglycerol transport via flipping (periplasm to cytoplasm, n-C18:0)
   1,2-Diacyl-sn-glycerol (dioctadecanoyl, n-C18:0) [periplasm] → 1,2-Diacyl-sn-glycerol (dioctadecanoyl, n-C18:0) [cytosol]
   MetaNetX MNXR94680

4. 1,2 diacylglycerol transport via flipping (periplasm to cytoplasm, n-C18:1)
   1,2-Diacyl-sn-glycerol (dioctadec-11-enoyl, n-C18:1) [periplasm] → 1,2-Diacyl-sn-glycerol (dioctadec-11-enoyl, n-C18:1) [cytosol]
   MetaNetX MNXR94681

5. (R)-Propane-1,2-diol facilitated transport (periplasm)
   (R)-Propane-1,2-diol [periplasm] ⇌ (R)-Propane-1,2-diol [cytosol]
   Genes: k141_9_29
   MetaNetX MNXR94683

6. (S)-Propane-1,2-diol facilitated transport (periplasm)
   (S)-Propane-1,2-diol [periplasm] ⇌ (S)-Propane-1,2-diol [cytosol]
   Genes: k141_9_29
   MetaNetX MNXR94684

7. 1,4-alpha-D-glucan transport via ABC system (periplasm)
   1,4-alpha-D-glucan [periplasm] + ATP [cytosol] + H2O [cytosol] → 1,4-alpha-D-glucan [cytosol] + ADP [cytosol] + H+ [cytosol] + Phosphate [cytosol]
   Genes: k141_250_10 and k141_250_11 and k141_250_8 and k141_250_9
   MetaNetX MNXR94693

8. 2,3-diaminopropionate transport in via proton symport
   2,3-diaminopropionate [periplasm] + H+ [periplasm] → 2,3-diaminopropionate [cytosol] + H+ [cytosol]
   MetaNetX MNXR94727

9. 2 5 diketo D gluconate transport via proton symport  reversible  periplasm
   2,5-diketo-D-gluconate [periplasm] + H+ [periplasm] → 2,5-diketo-D-gluconate [cytosol] + H+ [cytosol]

10. 2-Acyl-sn-glycero-3-phosphatidate (n-C12:0) transporter via facilitated diffusion (periplasm)
   2-dodecanoyl-sn-glycerol 3-phosphate [periplasm] → 2-dodecanoyl-sn-glycerol 3-phosphate [cytosol]
   Genes: k141_271_38
   MetaNetX MNXR94743

11. 2-Acyl-sn-glycero-3-phosphatidate (n-C14:1) transporter via facilitated diffusion (periplasm)
   2-tetradec-7-enoyl-sn-glycerol 3-phosphate [periplasm] → 2-tetradec-7-enoyl-sn-glycerol 3-phosphate [cytosol]
   Genes: k141_271_38
   MetaNetX MNXR94745

12. 2-Acyl-sn-glycero-3-phosphatidate (n-C16:1) transporter via facilitated diffusion (periplasm)
   2-hexadec-9-enoyl-sn-glycerol 3-phosphate [periplasm] → 2-hexadec-9-enoyl-sn-glycerol 3-phosphate [cytosol]
   Genes: k141_271_38
   MetaNetX MNXR94747

13. 2-Acyl-sn-glycero-3-phosphoethanolamine (n-C12:0) transporter via facilitated diffusion (periplasm)
   2-Acyl-sn-glycero-3-phosphoethanolamine (n-C12:0) [periplasm] → 2-Acyl-sn-glycero-3-phosphoethanolamine (n-C12:0) [cytosol]
   Genes: k141_271_38
   MetaNetX MNXR94750

14. 2-Acyl-sn-glycero-3-phosphoethanolamine (n-C14:0) transporter via facilitated diffusion (periplasm)
   2-Acyl-sn-glycero-3-phosphoethanolamine (n-C14:0) [periplasm] → 2-Acyl-sn-glycero-3-phosphoethanolamine (n-C14:0) [cytosol]
   Genes: k141_271_38
   MetaNetX MNXR94751

15. 2-Acyl-sn-glycero-3-phosphoethanolamine (n-C14:1) transporter via facilitated diffusion (periplasm)
   2-Acyl-sn-glycero-3-phosphoethanolamine (n-C14:1) [periplasm] → 2-Acyl-sn-glycero-3-phosphoethanolamine (n-C14:1) [cytosol]
   Genes: k141_271_38
   MetaNetX MNXR94752

16. 2-Acyl-sn-glycero-3-phosphoethanolamine (n-C16:0) transporter via facilitated diffusion (periplasm)
   2-Acyl-sn-glycero-3-phosphoethanolamine (n-C16:0) [periplasm] → 2-Acyl-sn-glycero-3-phosphoethanolamine (n-C16:0) [cytosol]
   Genes: k141_271_38
   MetaNetX MNXR94753

17. 2-Acyl-sn-glycero-3-phosphoethanolamine (n-C16:1) transporter via facilitated diffusion (periplasm)
   2-Acyl-sn-glycero-3-phosphoethanolamine (n-C16:1) [periplasm] → 2-Acyl-sn-glycero-3-phosphoethanolamine (n-C16:1) [cytosol]
   Genes: k141_271_38
   MetaNetX MNXR94754

18. 2-Acyl-sn-glycero-3-phosphoethanolamine (n-C18:0) transporter via facilitated diffusion (periplasm)
   2-Acyl-sn-glycero-3-phosphoethanolamine (n-C18:0) [periplasm] → 2-Acyl-sn-glycero-3-phosphoethanolamine (n-C18:0) [cytosol]
   Genes: k141_271_38
   MetaNetX MNXR94755

19. 2-Acyl-sn-glycero-3-phosphoethanolamine (n-C18:1) transporter via facilitated diffusion (periplasm)
   2-Acyl-sn-glycero-3-phosphoethanolamine (n-C18:1) [periplasm] → 2-Acyl-sn-glycero-3-phosphoethanolamine (n-C18:1) [cytosol]
   Genes: k141_271_38
   MetaNetX MNXR94756

20. 2-Acyl-sn-glycero-3-phosphoglycerol (n-C12:0) transporter via facilitated diffusion (periplasm)
   2-Acyl-sn-glycero-3-phosphoglycerol (n-C12:0) [periplasm] → 2-Acyl-sn-glycero-3-phosphoglycerol (n-C12:0) [cytosol]
   Genes: k141_271_38
   MetaNetX MNXR94764

21. 2-Acyl-sn-glycero-3-phosphoglycerol (n-C14:0) transporter via facilitated diffusion (periplasm)
   2-Acyl-sn-glycero-3-phosphoglycerol (n-C14:0) [periplasm] → 2-Acyl-sn-glycero-3-phosphoglycerol (n-C14:0) [cytosol]
   Genes: k141_271_38
   MetaNetX MNXR94765

22. 2-Acyl-sn-glycero-3-phosphoglycerol (n-C14:1) transporter via facilitated diffusion (periplasm)
   2-Acyl-sn-glycero-3-phosphoglycerol (n-C14:1) [periplasm] → 2-Acyl-sn-glycero-3-phosphoglycerol (n-C14:1) [cytosol]
   Genes: k141_271_38
   MetaNetX MNXR94766

23. 2-Acyl-sn-glycero-3-phosphoglycerol (n-C16:0) transporter via facilitated diffusion (periplasm)
   2-Acyl-sn-glycero-3-phosphoglycerol (n-C16:0) [periplasm] → 2-Acyl-sn-glycero-3-phosphoglycerol (n-C16:0) [cytosol]
   Genes: k141_271_38
   MetaNetX MNXR94767

24. 2-Acyl-sn-glycero-3-phosphoglycerol (n-C16:1) transporter via facilitated diffusion (periplasm)
   2-Acyl-sn-glycero-3-phosphoglycerol (n-C16:1) [periplasm] → 2-Acyl-sn-glycero-3-phosphoglycerol (n-C16:1) [cytosol]
   Genes: k141_271_38
   MetaNetX MNXR94768

25. 2-Acyl-sn-glycero-3-phosphoglycerol (n-C18:0) transporter via facilitated diffusion (periplasm)
   2-Acyl-sn-glycero-3-phosphoglycerol (n-C18:0) [periplasm] → 2-Acyl-sn-glycero-3-phosphoglycerol (n-C18:0) [cytosol]
   Genes: k141_271_38
   MetaNetX MNXR94769

26. 2-Acyl-sn-glycero-3-phosphoglycerol (n-C18:1) transporter via facilitated diffusion (periplasm)
   2-Acyl-sn-glycero-3-phosphoglycerol (n-C18:1) [periplasm] → 2-Acyl-sn-glycero-3-phosphoglycerol (n-C18:1) [cytosol]
   Genes: k141_271_38
   MetaNetX MNXR94770

27. 2 ketogluconate transporter
   2-Dehydro-D-gluconate [periplasm] + H+ [periplasm] → 2-Dehydro-D-gluconate [cytosol] + H+ [cytosol]
   Genes: k141_31_8
   MetaNetX MNXR94790

28. D Glycerate 2 phosphate phosphate antiporter periplasm
   D-Glycerate 2-phosphate [periplasm] + Phosphate [cytosol] → D-Glycerate 2-phosphate [cytosol] + Phosphate [periplasm]
   Genes: k141_122_54
   MetaNetX MNXR94825

29. H+/Isovalerate symport (periplasm)
   3-Methylbutanoic acid [periplasm] + H+ [periplasm] → 3-Methylbutanoic acid [cytosol] + H+ [cytosol]
   Genes: k141_45_137
   MetaNetX MNXR94916

30. Na+/Isovalerate symport (periplasm)
   3-Methylbutanoic acid [periplasm] + Sodium [periplasm] → 3-Methylbutanoic acid [cytosol] + Sodium [cytosol]
   Genes: k141_45_137
   MetaNetX MNXR94917

31. 3OXOADPt LPAREN pp RPAREN
   3-Oxoadipate [periplasm] + H+ [periplasm] → 3-Oxoadipate [cytosol] + H+ [cytosol]
   Genes: k141_277_68
   MetaNetX MNXR94969

32. 3 Phospho D glycerate phosphate antiporter periplasm
   3-Phospho-D-glycerate [periplasm] + Phosphate [cytosol] → 3-Phospho-D-glycerate [cytosol] + Phosphate [periplasm]
   Genes: k141_122_54
   MetaNetX MNXR94972

33. P-aminobenzoyl glutamate:H+ symporter
   4-aminobenzoyl-glutamate [periplasm] + H+ [periplasm] → 4-aminobenzoyl-glutamate [cytosol] + H+ [cytosol]
   Genes: k141_265_79

34. 4 hydroxyphenylacetate transport in via proton symport periplasm
   4-Hydroxyphenylacetate [periplasm] + H+ [periplasm] → 4-Hydroxyphenylacetate [cytosol] + H+ [cytosol]
   Genes: k141_122_42
   MetaNetX MNXR95020

35. 4 hydroxyphenylacetate transport in via proton symport periplasm
   4 Hydroxyphenylacetic acid C8H8O3 [periplasm] + H+ [periplasm] → 4 Hydroxyphenylacetic acid C8H8O3 [cytosol] + H+ [cytosol]
   Genes: k141_122_61
   MetaNetX MNXR137948

36. 4-hydroxy-L-threonine transport
   4-Hydroxy-L-threonine [periplasm] + H+ [periplasm] → 4-Hydroxy-L-threonine [cytosol] + H+ [cytosol]
   Genes: k141_217_21
   MetaNetX MNXR95026

37. 5-Dehydro-D-gluconate transport via proton symport, reversible (periplasm)
   5-Dehydro-D-gluconate [periplasm] + H+ [periplasm] → 5-Dehydro-D-gluconate [cytosol] + H+ [cytosol]
   Genes: k141_171_73
   Rhea 28819, 28820; MetaNetX MNXR95066

38. 5-Methylthio-D-ribose transport via proton symport (periplasm)
   5-Methylthio-D-ribose [periplasm] + H+ [periplasm] → 5-Methylthio-D-ribose [cytosol] + H+ [cytosol]
   MetaNetX MNXR95090

39. Acetoacetate transport via proton symport  (periplasm)
   Acetoacetate [periplasm] + H+ [periplasm] → Acetoacetate [cytosol] + H+ [cytosol]
   Genes: k141_122_33
   MetaNetX MNXR95207

40. Acetaldehyde reversible transport (periplasm)
   Acetaldehyde [periplasm] ⇌ Acetaldehyde [cytosol]
   Genes: none (spontaneous)
   MetaNetX MNXR95212

41. N-acetylneuraminate proton symport (periplasm)
   N-Acetylneuraminate [periplasm] + H+ [periplasm] → N-Acetylneuraminate [cytosol] + H+ [cytosol]
   Genes: k141_84_4
   Rhea 28987, 28988; MetaNetX MNXR95291

42. Citrate transport via sodium symport  periplasm
   Cis-Aconitate [periplasm] + Sodium [periplasm] → Cis-Aconitate [cytosol] + Sodium [cytosol]
   Genes: k141_88_73

43. Cisaconitate transport periplasm
   Cis-Aconitate [periplasm] → Cis-Aconitate [cytosol]
   Genes: k141_88_73
   MetaNetX MNXR95381

44. O-Acetyl-L-serine export via facilitated transport
   O-Acetyl-L-serine [cytosol] → O-Acetyl-L-serine [periplasm]
   Genes: k141_113_30 or k141_277_59
   Rhea 29659, 29660; MetaNetX MNXR95416

45. Acetate reversible transport via proton symport (periplasm)
   Acetate [periplasm] + H+ [periplasm] → Acetate [cytosol] + H+ [cytosol]
   Genes: k141_283_104 or k141_45_137
   MetaNetX MNXR95429

46. Na+/Acetate symport (periplasm)
   Acetate [periplasm] + Sodium [periplasm] → Acetate [cytosol] + Sodium [cytosol]
   Genes: k141_45_137
   MetaNetX MNXR95430

47. Acetate transport in via proton symport
   Acetate [periplasm] + 2 H+ [periplasm] → Acetate [cytosol] + 2 H+ [cytosol]
   Genes: k141_272_8

48. Adenine transport via proton symport (reversible) (periplasm)
   Adenine [periplasm] + H+ [periplasm] → Adenine [cytosol] + H+ [cytosol]
   Genes: k141_228_19 or k141_22_33 or k141_241_11
   Rhea 28719, 28720; MetaNetX MNXR95446

49. Adenosine transport in via proton symport (periplasm)
   Adenosine [periplasm] + H+ [periplasm] → Adenosine [cytosol] + H+ [cytosol]
   Genes: k141_129_18 or k141_12_40
   Rhea 29987, 29988; MetaNetX MNXR95461

50. AEP transport via ABC system periplasm
   2-Aminoethylphosphonate [periplasm] + ATP [cytosol] + H2O [cytosol] → 2-Aminoethylphosphonate [cytosol] + ADP [cytosol] + H+ [cytosol] + Phosphate [cytosol]
   Genes: k141_259_19 or (k141_103_113 and k141_283_45) or (k141_45_95 and k141_45_97)
   Rhea 32775, 32776; MetaNetX MNXR95498

51. Aminoimidazole riboside facilitated transport periplasm
   Aminoimidazole-riboside [periplasm] ⇌ Aminoimidazole-riboside [cytosol]
   MetaNetX MNXR95648

52. 2-oxoglutarate reversible transport via symport (periplasm)
   2-Oxoglutarate [periplasm] + H+ [periplasm] → 2-Oxoglutarate [cytosol] + H+ [cytosol]
   Genes: k141_277_68
   Rhea 29011, 29012; MetaNetX MNXR95661

53. D-alanyl-D-alanine (DalaDala) transport via ABC system (periplasm)
   D-Alanyl-D-alanine [periplasm] + ATP [cytosol] + H2O [cytosol] → ADP [cytosol] + D-Alanyl-D-alanine [cytosol] + H+ [cytosol] + Phosphate [cytosol]
   Genes: (k141_145_15 and k141_145_16 and k141_145_17 and k141_145_19) or (k141_145_15 and k141_145_16 and k141_145_17 and k141_145_18 and k141_145_19) or (k141_234_11 and k141_234_6 and k141_234_7 and k141_234_8 and k141_234_9)
   MetaNetX MNXR95677

54. Allantoin transport in via proton symport (periplasm)
   Allantoin [periplasm] + H+ [periplasm] → Allantoin [cytosol] + H+ [cytosol]
   Genes: k141_44_4
   MetaNetX MNXR95770

55. D-allose transport via ABC system (periplasm)
   D-Allose [periplasm] + ATP [cytosol] + H2O [cytosol] → ADP [cytosol] + D-Allose [cytosol] + H+ [cytosol] + Phosphate [cytosol]
   Genes: k141_45_112 and k141_45_113 and k141_45_114
   MetaNetX MNXR95775

56. Ampicilin transport  periplasm
   Ampicillin [periplasm] → Ampicillin [cytosol]

57. L-asparagine reversible transport via proton symport (periplasm)
   L-Asparagine [periplasm] + H+ [periplasm] → L-Asparagine [cytosol] + H+ [cytosol]
   Genes: k141_251_4
   MetaNetX MNXR96066

58. Arsenite efflux via ATP hydrolysis (periplasm), EC 3.6.3.16
   Arsenite [cytosol] + ATP [cytosol] + H2O [cytosol] → ADP [cytosol] + Arsenite [periplasm] + H+ [cytosol] + Phosphate [cytosol]
   Genes: k141_171_178
   Rhea 11348, 11349; MetaNetX MNXR96072

59. Arsenate reversible transport via symport (periplasm)
   Arsenate [periplasm] + H+ [periplasm] → Arsenate [cytosol] + H+ [cytosol]
   Genes: k141_120_2 or k141_171_158
   MetaNetX MNXR96074

60. L-aspartate transport via ABC system (periplasm), EC 3.6.3.21
   L-Aspartate [periplasm] + ATP [cytosol] + H2O [cytosol] → ADP [cytosol] + L-Aspartate [cytosol] + H+ [cytosol] + Phosphate [cytosol]
   Genes: (k141_263_16 and k141_263_17 and k141_263_18 and k141_263_19) or (k141_268_1 and k141_268_2 and k141_268_3 and k141_268_4)
   Rhea 29039, 29040; MetaNetX MNXR96103

61. L-aspartate uptake via facillitated diffusion
   L-Aspartate [periplasm] ⇌ L-Aspartate [cytosol]
   Genes: k141_99_11

62. Succinate:aspartate antiporter (periplasm)
   L-Aspartate [periplasm] + Succinate [cytosol] ⇌ L-Aspartate [cytosol] + Succinate [periplasm]
   Genes: k141_178_8 or k141_45_63 or k141_45_78
   Rhea 29343, 29344; MetaNetX MNXR104611

63. Succinate transport via diffusion in (periplasm)
   Succinate [periplasm] ⇌ Succinate [cytosol]
   Genes: k141_99_11

64. Citrate transport via succinate antiport (periplasm)
   Citrate [periplasm] + Succinate [cytosol] → Citrate [cytosol] + Succinate [periplasm]
   Genes: k141_178_17
   Rhea 28835, 28836; MetaNetX MNXR96752

65. Succinate transport via proton symport (2 H) (periplasm)
   2 H+ [periplasm] + Succinate [periplasm] → 2 H+ [cytosol] + Succinate [cytosol]
   Genes: k141_272_8 or k141_283_104
   Rhea 29303, 29304; MetaNetX MNXR104620

66. Succinate:fumarate antiporter (periplasm)
   Fumarate [periplasm] + Succinate [cytosol] ⇌ Fumarate [cytosol] + Succinate [periplasm]
   Genes: k141_178_8 or k141_45_63 or k141_45_78
   Rhea 29323, 29324; MetaNetX MNXR104633

67. Fumarate transport via diffusion in (periplasm)
   Fumarate [periplasm] ⇌ Fumarate [cytosol]
   Genes: k141_99_11

68. Succintate transport via proton symport (3 H) (periplasm)
   3 H+ [periplasm] + Succinate [periplasm] → 3 H+ [cytosol] + Succinate [cytosol]
   Genes: k141_45_63 or k141_45_78
   MetaNetX MNXR104621

69. Succinate:malate antiporter (periplasm)
   L-Malate [periplasm] + Succinate [cytosol] ⇌ L-Malate [cytosol] + Succinate [periplasm]
   Genes: k141_178_8 or k141_45_63 or k141_45_78
   Rhea 29327, 29328; MetaNetX MNXR97456

70. Succinate:D-tartrate antiporter (periplasm)
   Succinate [cytosol] + D-tartrate [periplasm] ⇌ Succinate [periplasm] + D-tartrate [cytosol]
   Genes: k141_45_78
   Rhea 34763, 34764; MetaNetX MNXR104642

71. Tartrate/succinate antiporter (periplasm)
   Succinate [cytosol] + L-tartrate [periplasm] ⇌ Succinate [periplasm] + L-tartrate [cytosol]
   Genes: k141_64_16
   Rhea 29259, 29260; MetaNetX MNXR104723

72. Aspartate transport via proton symport (2 H) (periplasm)
   L-Aspartate [periplasm] + 2 H+ [periplasm] → L-Aspartate [cytosol] + 2 H+ [cytosol]
   Genes: k141_272_8
   Rhea 29287, 29288; MetaNetX MNXR96104

73. L-asparate transport via proton symport (3 H) (periplasm)
   L-Aspartate [periplasm] + 3 H+ [periplasm] → L-Aspartate [cytosol] + 3 H+ [cytosol]
   Genes: k141_45_63 or k141_45_78
   MetaNetX MNXR96105

74. L-aspartate transport in via proton symport (periplasm)
   L-Aspartate [periplasm] + H+ [periplasm] → L-Aspartate [cytosol] + H+ [cytosol]
   Genes: k141_45_127
   MetaNetX MNXR96106

75. Beta-alanine transport in via proton symport (periplasm)
   Beta-Alanine [periplasm] + H+ [periplasm] → Beta-Alanine [cytosol] + H+ [cytosol]
   Genes: k141_21_12 or k141_71_6 or k141_88_31
   Rhea 29459, 29460; MetaNetX MNXR96212

76. Butanesulfonate transport via ABC system (periplasm)
   ATP [cytosol] + Butanesulfonate [periplasm] + H2O [cytosol] → ADP [cytosol] + Butanesulfonate [cytosol] + H+ [cytosol] + Phosphate [cytosol]
   Genes: k141_16_28 or k141_252_21 or (k141_16_25 and k141_16_28) or (k141_16_26 and k141_252_21) or (k141_16_25 and k141_16_26 and k141_16_28) or (k141_252_20 and k141_252_21 and k141_252_22)
   MetaNetX MNXR96350

77. Butyrate transport via proton symport, reversible (periplasm)
   Butyrate (n-C4:0) [periplasm] + H+ [periplasm] → Butyrate (n-C4:0) [cytosol] + H+ [cytosol]
   Genes: k141_122_33 or k141_45_137
   MetaNetX MNXR96353

78. Butyrate transport via sodium symport (periplasm)
   Butyrate (n-C4:0) [periplasm] + Sodium [periplasm] → Butyrate (n-C4:0) [cytosol] + Sodium [cytosol]
   Genes: k141_45_137
   MetaNetX MNXR96354

79. Benzoate transport in via proton symport (periplasm)
   Benzoate [periplasm] + H+ [periplasm] → Benzoate [cytosol] + H+ [cytosol]
   Genes: k141_252_12
   MetaNetX MNXR96371

80. Benzoate transport in via proton symport  2H
   Benzoate [periplasm] + 2 H+ [periplasm] → Benzoate [cytosol] + 2 H+ [cytosol]
   Genes: k141_272_8

81. Calcium transport via ABC system (periplasm), EC 3.6.3.8
   ATP [cytosol] + Calcium [periplasm] + H2O [cytosol] → ADP [cytosol] + Calcium [cytosol] + H+ [cytosol] + Phosphate [cytosol]
   Genes: k141_233_9
   Rhea 18105, 18106; MetaNetX MNXR96434

82. L-Cysteinylglycine (Cys-Gly) transport via ABC system (periplasm)
   ATP [cytosol] + Cys Gly [periplasm] + H2O [cytosol] → ADP [cytosol] + Cys Gly [cytosol] + H+ [cytosol] + Phosphate [cytosol]
   Genes: k141_234_11 and k141_234_6 and k141_234_7 and k141_234_8 and k141_234_9
   MetaNetX MNXR96656

83. Choline transport via ABC system (periplasm)
   ATP [cytosol] + Choline [periplasm] + H2O [cytosol] → ADP [cytosol] + Choline [cytosol] + H+ [cytosol] + Phosphate [cytosol]
   Genes: (k141_49_13 and k141_49_14) or (k141_71_22 and k141_71_23) or (k141_49_13 and k141_49_14 and k141_49_15) or (k141_49_13 and k141_49_14 and k141_49_15 and k141_49_16)
   Rhea 38715, 38716; MetaNetX MNXR96691

84. Choline transport via proton symport (periplasm)
   Choline [periplasm] + H+ [periplasm] → Choline [cytosol] + H+ [cytosol]
   Genes: k141_119_108 or k141_197_2
   Rhea 28843, 28844; MetaNetX MNXR96692

85. Choline  sodium cotransport
   Choline [periplasm] + Sodium [periplasm] → Choline [cytosol] + Sodium [cytosol]
   Genes: k141_197_2

86. Citrate transport via sodium symport  periplasm
   Citrate [periplasm] + Sodium [periplasm] → Citrate [cytosol] + Sodium [cytosol]
   Genes: k141_88_73

87. Citrate proton symport periplasm
   Citrate [periplasm] + H+ [periplasm] → Citrate [cytosol] + H+ [cytosol]
   Genes: k141_13_24 or k141_277_68
   Rhea 32123, 32124; MetaNetX MNXR96746

88. Citrate transport periplasm
   Citrate [periplasm] → Citrate [cytosol]
   Genes: k141_88_73
   Rhea 33183, 33184; MetaNetX MNXR96756

89. Chloramphenicol transport via diffusion  periplasm to cytosol
   Chloramphenicol [periplasm] → Chloramphenicol [cytosol]

90. CO2 transporter via diffusion (periplasm)
   CO2 [periplasm] ⇌ CO2 [cytosol]
   Genes: none (spontaneous)
   MetaNetX MNXR96810

91. Coprogen transport via ABC system (periplasm)
   ATP [cytosol] + Coprogen [periplasm] + H2O [cytosol] → ADP [cytosol] + Coprogen [cytosol] + H+ [cytosol] + Phosphate [cytosol]
   Genes: k141_28_18 and k141_28_19 and k141_28_20
   MetaNetX MNXR96873

92. Creatine transport via proton symport  reversible  periplasm
   Creatine cytosol [periplasm] + H+ [periplasm] → Creatine cytosol [cytosol] + H+ [cytosol]
   Genes: k141_45_90

93. L-carnitine transport via ABC system (periplasm)
   ATP [cytosol] + L-Carnitine [periplasm] + H2O [cytosol] → ADP [cytosol] + L-Carnitine [cytosol] + H+ [cytosol] + Phosphate [cytosol]
   Genes: (k141_49_13 and k141_49_14) or (k141_71_22 and k141_71_23) or (k141_71_22 and k141_71_23 and k141_71_24)
   Rhea 38719, 38720; MetaNetX MNXR96905

94. L-carnitine outward transport (H+ antiport)
   L-Carnitine [periplasm] + H+ [periplasm] → L-Carnitine [cytosol] + H+ [cytosol]
   Genes: k141_45_90
   MetaNetX MNXR96907

95. Carnitine/butyrobetaine antiporter (periplasm)
   L-Carnitine [periplasm] + Gamma-butyrobetaine [cytosol] → L-Carnitine [cytosol] + Gamma-butyrobetaine [periplasm]
   Genes: k141_283_71
   Rhea 29427, 29428; MetaNetX MNXR96908

96. Cytosine transport in via proton symport (periplasm)
   Cytosine [periplasm] + H+ [periplasm] → Cytosine [cytosol] + H+ [cytosol]
   Genes: k141_88_63
   Rhea 29935, 29936; MetaNetX MNXR96929

97. Crotonobetaine transport via ABC system (periplasm)
   ATP [cytosol] + Crotonobetaine [periplasm] + H2O [cytosol] → ADP [cytosol] + Crotonobetaine [cytosol] + H+ [cytosol] + Phosphate [cytosol]
   Genes: k141_71_22 and k141_71_23 and k141_71_24
   MetaNetX MNXR96938

98. Cronobetaine outward transport (H+ antiport)
   Crotonobetaine [periplasm] + H+ [periplasm] ⇌ Crotonobetaine [cytosol] + H+ [cytosol]
   Genes: k141_45_90
   MetaNetX MNXR96939

99. Copper transport via ABC system (periplasm), EC 3.6.3.4
   ATP [cytosol] + Copper [periplasm] + H2O [cytosol] → ADP [cytosol] + Copper [cytosol] + H+ [cytosol] + Phosphate [cytosol]
   Genes: k141_44_33 or (k141_119_166 and k141_119_167)
   Rhea 10376, 10377; MetaNetX MNXR96952

100. Cyanate transport via proton symport  periplasm
   Hydrogen cyanide [periplasm] + H+ [periplasm] → Hydrogen cyanide [cytosol] + H+ [cytosol]
   Genes: k141_119_98

101. Cyanate transport via proton symport (periplasm)
   Cyanate [periplasm] + H+ [periplasm] → Cyanate [cytosol] + H+ [cytosol]
   Rhea 29231, 29232; MetaNetX MNXR96962

102. D-cysteine uptake via ABC system (periplasm)
   ATP [cytosol] + D-Cysteine [periplasm] + H2O [cytosol] → ADP [cytosol] + D-Cysteine [cytosol] + H+ [cytosol] + Phosphate [cytosol]
   MetaNetX MNXR96996

103. Cytidine transport in via proton symport (periplasm)
   Cytidine [periplasm] + H+ [periplasm] → Cytidine [cytosol] + H+ [cytosol]
   Genes: k141_129_18 or k141_12_40
   Rhea 29983, 29984; MetaNetX MNXR97044

104. Co transport via diffusion (periplasm to cytosol)
   Carbon monoxide [periplasm] ⇌ Carbon monoxide [cytosol]
   Genes: none (spontaneous)
   MetaNetX MNXR96863

105. Deoxyadenosine transport in via proton symport (periplasm)
   Deoxyadenosine [periplasm] + H+ [periplasm] → Deoxyadenosine [cytosol] + H+ [cytosol]
   Genes: k141_129_18 or k141_12_40
   Rhea 29979, 29980; MetaNetX MNXR97080

106. D-alanine transport via ABC peptide transporter
   D-Alanine [periplasm] + ATP [cytosol] + H2O [cytosol] → ADP [cytosol] + D-Alanine [cytosol] + H+ [cytosol] + Phosphate [cytosol]
   Genes: k141_171_113 and k141_171_114 and k141_171_115 and k141_171_116 and k141_171_119

107. D-alanine transport in via proton symport (periplasm)
   D-Alanine [periplasm] + H+ [periplasm] → D-Alanine [cytosol] + H+ [cytosol]
   Genes: k141_21_12 or k141_88_31
   Rhea 28903, 28904; MetaNetX MNXR97135

108. M-diaminopimelic acid ABC transport (periplasm)
   Meso-2,6-Diaminoheptanedioate [periplasm] + ATP [cytosol] + H2O [cytosol] → Meso-2,6-Diaminoheptanedioate [cytosol] + ADP [cytosol] + H+ [cytosol] + Phosphate [cytosol]
   Genes: k141_119_221
   MetaNetX MNXR97146

109. Deoxycytidine transport in via proton symport (periplasm)
   Deoxycytidine [periplasm] + H+ [periplasm] → Deoxycytidine [cytosol] + H+ [cytosol]
   Genes: k141_129_18 or k141_12_40
   Rhea 29975, 29976; MetaNetX MNXR97209

110. 2-dehydro-3-deoxy-D-gluconate transport via proton symport, reversible (periplasm)
   2-Dehydro-3-deoxy-D-gluconate [periplasm] + H+ [periplasm] → 2-Dehydro-3-deoxy-D-gluconate [cytosol] + H+ [cytosol]
   Genes: k141_9_10 or k141_9_11
   Rhea 29943, 29944; MetaNetX MNXR138207

111. Deoxyguanosine transport in via proton symport (periplasm)
   Deoxyguanosine [periplasm] + H+ [periplasm] → Deoxyguanosine [cytosol] + H+ [cytosol]
   Genes: k141_12_40
   MetaNetX MNXR97325

112. Dihydroxyacetone transport via facilitated diffusion (periplasm)
   Dihydroxyacetone [periplasm] ⇌ Dihydroxyacetone [cytosol]
   MetaNetX MNXR97367

113. Deoxyinosine transport in via proton symport (periplasm)
   Deoxyinosine [periplasm] + H+ [periplasm] → Deoxyinosine [cytosol] + H+ [cytosol]
   Genes: k141_12_40
   Rhea 29971, 29972; MetaNetX MNXR97465

114. Deoxy D ribose transport via proton symport periplasm
   Deoxyribose [periplasm] + H+ [periplasm] → Deoxyribose [cytosol] + H+ [cytosol]
   Genes: k141_271_75
   MetaNetX MNXR97784

115. D-serine transport in via proton symport (periplasm)
   H+ [periplasm] + D-Serine [periplasm] → H+ [cytosol] + D-Serine [cytosol]
   Genes: k141_21_12 or k141_88_31
   MetaNetX MNXR97798

116. Deoxyuridine transport in via proton symport (periplasm)
   Deoxyuridine [periplasm] + H+ [periplasm] → Deoxyuridine [cytosol] + H+ [cytosol]
   Genes: k141_129_18 or k141_12_40
   Rhea 29967, 29968; MetaNetX MNXR97820

117. 1-deoxy-d-xyluose transport
   1-deoxy-D-xylulose [periplasm] + H+ [periplasm] → 1-deoxy-D-xylulose [cytosol] + H+ [cytosol]
   MetaNetX MNXR97834

118. D-lactate transport via proton symport (periplasm)
   H+ [periplasm] + D-Lactate [periplasm] → H+ [cytosol] + D-Lactate [cytosol]
   Genes: k141_241_60 or k141_42_41
   MetaNetX MNXR97838

119. Ethanolamine transport in via proton symport
   Ethanolamine [periplasm] + H+ [periplasm] → Ethanolamine [cytosol] + H+ [cytosol]
   Genes: k141_259_40
   MetaNetX MNXR97975

120. Ethanesulfonate transport via ABC system (periplasm)
   ATP [cytosol] + Ethanesulfonate [periplasm] + H2O [cytosol] → ADP [cytosol] + Ethanesulfonate [cytosol] + H+ [cytosol] + Phosphate [cytosol]
   Genes: k141_16_28 or k141_252_21 or (k141_16_25 and k141_16_28) or (k141_16_26 and k141_252_21) or (k141_16_25 and k141_16_26 and k141_16_28) or (k141_252_20 and k141_252_21 and k141_252_22)
   MetaNetX MNXR97977

121. Ethanol reversible transport via diffusion (periplasm)
   Ethanol [periplasm] ⇌ Ethanol [cytosol]
   Genes: none (spontaneous)
   Rhea 35267, 35268; MetaNetX MNXR97980

122. Fructose-6-phosphate transport via phosphate antiport (periplasm)
   D-Fructose 6-phosphate [periplasm] + 2 Phosphate [cytosol] → D-Fructose 6-phosphate [cytosol] + 2 Phosphate [periplasm]
   Genes: k141_228_21
   MetaNetX MNXR99079

123. Fatty-acid--CoA ligase (butanoate transport via vectoral Co-A coupling)
   ATP [cytosol] + Butyrate (n-C4:0) [periplasm] + CoA [cytosol] + H+ [periplasm] → AMP [cytosol] + Butanoyl-CoA [cytosol] + H+ [cytosol] + Diphosphate [cytosol]
   Genes: k141_119_6
   MetaNetX MNXR99201

124. Fatty-acid--CoA ligase (isovalerate transport via vectoral Co-A coupling)
   3-Methylbutanoic acid [periplasm] + ATP [cytosol] + CoA [cytosol] + H+ [periplasm] → AMP [cytosol] + H+ [cytosol] + Isovaleryl-CoA [cytosol] + Diphosphate [cytosol]
   Genes: k141_119_6
   MetaNetX MNXR99202

125. Fatty-acid--CoA ligase (pentanoate / valerate transport via vectoral Co-A coupling)
   ATP [cytosol] + CoA [cytosol] + H+ [periplasm] + Pentanoate [periplasm] → AMP [cytosol] + H+ [cytosol] + Diphosphate [cytosol] + Pentanoyl-CoA [cytosol]
   Genes: k141_119_112 or k141_119_6
   MetaNetX MNXR99203

126. FAD transporter, periplasm
   FAD [cytosol] → FAD [periplasm]
   Genes: k141_13_27

127. Formaldehyde transport via diffusion (periplasm)
   Formaldehyde [periplasm] ⇌ Formaldehyde [cytosol]
   Genes: none (spontaneous)
   MetaNetX MNXR99238

128. Iron (III) transport via ABC system (GTP) (periplasm)
   Iron (Fe3+) [periplasm] + GTP [cytosol] + H2O [cytosol] → Iron (Fe3+) [cytosol] + GDP [cytosol] + H+ [cytosol] + Phosphate [cytosol]
   Genes: k141_171_68
   MetaNetX MNXR99513

129. Enterochelin transport2 via ABC system periplasm
   ATP [cytosol] + Enterochelin [cytosol] + H2O [cytosol] → ADP [cytosol] + Enterochelin [periplasm] + H+ [cytosol] + Phosphate [cytosol]
   Genes: k141_16_6 or k141_254_13
   MetaNetX MNXR99542

130. Enterochelin transport (secretion)
   Enterochelin [cytosol] + H+ [periplasm] → Enterochelin [periplasm] + H+ [cytosol]
   Genes: k141_178_37
   Rhea 29435, 29436; MetaNetX MNXR99550

131. FMN transporter, periplasm
   FMN C17H19N4O9P [cytosol] → FMN C17H19N4O9P [periplasm]
   Genes: k141_13_27

132. Formamide transport
   Formamide [cytosol] ⇌ Formamide [periplasm]
   MetaNetX MNXR99611

133. D-fructuronate transport via proton symport, reversible (periplasm)
   D-Fructuronate [periplasm] + H+ [periplasm] → D-Fructuronate [cytosol] + H+ [cytosol]
   Genes: k141_11_11
   Rhea 28871, 28872; MetaNetX MNXR99658

134. L-fucose transport via proton symport (periplasm)
   L-Fucose [periplasm] + H+ [periplasm] → L-Fucose [cytosol] + H+ [cytosol]
   Genes: k141_271_75
   MetaNetX MNXR99703

135. Fumarate transport via proton symport (2 H) (periplasm)
   Fumarate [periplasm] + 2 H+ [periplasm] → Fumarate [cytosol] + 2 H+ [cytosol]
   Genes: k141_272_8
   Rhea 29331, 29332; MetaNetX MNXR99711

136. Fumarate transport via proton symport (3 H) (periplasm)
   Fumarate [periplasm] + 3 H+ [periplasm] → Fumarate [cytosol] + 3 H+ [cytosol]
   Genes: k141_178_8 or k141_45_63 or k141_45_78
   MetaNetX MNXR99712

137. Sn-glycerol-3-phosphocholine transport via ABC system (periplasm)
   ATP [cytosol] + Sn-Glycero-3-phosphocholine [periplasm] + H2O [cytosol] → ADP [cytosol] + Sn-Glycero-3-phosphocholine [cytosol] + H+ [cytosol] + Phosphate [cytosol]
   Genes: k141_171_108 and k141_171_109 and k141_171_110 and k141_171_111
   MetaNetX MNXR99873

138. Sn-glycerol-3-phosphoethanolamine transport via ABC system (periplasm)
   ATP [cytosol] + Sn-Glycero-3-phosphoethanolamine [periplasm] + H2O [cytosol] → ADP [cytosol] + Sn-Glycero-3-phosphoethanolamine [cytosol] + H+ [cytosol] + Phosphate [cytosol]
   Genes: k141_171_108 and k141_171_109 and k141_171_110 and k141_171_111
   MetaNetX MNXR99883

139. Sn-glycerol-3-phosphoglycerol transport via ABC system (periplasm)
   ATP [cytosol] + Glycerophosphoglycerol [periplasm] + H2O [cytosol] → ADP [cytosol] + Glycerophosphoglycerol [cytosol] + H+ [cytosol] + Phosphate [cytosol]
   Genes: k141_171_108 and k141_171_109 and k141_171_110 and k141_171_111
   MetaNetX MNXR99885

140. Sn-glycerol-3-phosphoethanolamine transport via ABC system (periplasm)
   ATP [cytosol] + Sn-Glycero-3-phospho-1-inositol [periplasm] + H2O [cytosol] → ADP [cytosol] + Sn-Glycero-3-phospho-1-inositol [cytosol] + H+ [cytosol] + Phosphate [cytosol]
   Genes: k141_171_108 and k141_171_109 and k141_171_110 and k141_171_111
   MetaNetX MNXR99887

141. Sn-glycerol-3-phosphoserine transport via ABC system (periplasm)
   ATP [cytosol] + Glycerophosphoserine [periplasm] + H2O [cytosol] → ADP [cytosol] + Glycerophosphoserine [cytosol] + H+ [cytosol] + Phosphate [cytosol]
   Genes: k141_171_108 and k141_171_109 and k141_171_110 and k141_171_111
   MetaNetX MNXR99892

142. Glucose-6-phosphate transport via phosphate antiport (periplasm)
   D-Glucose 6-phosphate [periplasm] + 2 Phosphate [cytosol] → D-Glucose 6-phosphate [cytosol] + 2 Phosphate [periplasm]
   Genes: k141_228_21
   MetaNetX MNXR99913

143. L-galactonate transport via proton symport (periplasm)
   L-Galactonate [periplasm] + H+ [periplasm] → L-Galactonate [cytosol] + H+ [cytosol]
   Genes: k141_281_7 or k141_9_67
   Rhea 28823, 28824; MetaNetX MNXR99958

144. D-galactonate transport via proton symport (periplasm)
   D-Galactonate [periplasm] + H+ [periplasm] → D-Galactonate [cytosol] + H+ [cytosol]
   Genes: k141_31_8
   Rhea 29835, 29836; MetaNetX MNXR99960

145. D-galactarte transport via proton symport, reversible (periplasm)
   D-Galactarate [periplasm] + H+ [periplasm] → D-Galactarate [cytosol] + H+ [cytosol]
   Genes: k141_122_61 or k141_217_29 or k141_271_87 or k141_31_8
   MetaNetX MNXR99962

146. D-galacturonate transport via proton symport, reversible (periplasm)
   D-Galacturonate [periplasm] + H+ [periplasm] → D-Galacturonate [cytosol] + H+ [cytosol]
   Genes: k141_238_5 or (k141_12_29 and k141_12_31)
   MetaNetX MNXR100020

147. D-galactose transport via ABC system (periplasm), EC 3.6.3.17
   ATP [cytosol] + D-Galactose [periplasm] + H2O [cytosol] → ADP [cytosol] + D-Galactose [cytosol] + H+ [cytosol] + Phosphate [cytosol]
   Genes: (k141_224_15 and k141_224_16 and k141_224_17) or (k141_233_21 and k141_233_22 and k141_233_24) or (k141_233_21 and k141_233_22 and k141_233_23 and k141_233_24)
   MetaNetX MNXR100023

148. D-galactose transport in via proton symport (periplasm)
   D-Galactose [periplasm] + H+ [periplasm] → D-Galactose [cytosol] + H+ [cytosol]
   Genes: k141_12_16
   Rhea 29019, 29020; MetaNetX MNXR100026